AGORA2 Salmonella enterica subsp enterica serovar Agona str 62 H 72: Fatty acid oxidation
Organism: Salmonella enterica subsp enterica serovar Agona str 62 H 72
21 reactions and 19 genes.

- Acetyl-CoA + Butanoyl-CoA ⇌ 3-Oxohexanoyl-CoA + Coenzyme A in the cytosol. acetyl-CoA C-acyltransferase (butanoyl-CoA) (r) (EC 2.3.1.16), encoded by (WP_001248128.1 or WP_000438781.1 or SA62_RS12820 or SA62_RS08235) or (SA62_RS08235 or SA62_RS09025 or WP_000665980.1 or SA62_RS12820). MetaNetX MNXR343.
- Acetyl-CoA + Hexanoyl-CoA (n-C6:0CoA) ⇌ 3-Oxooctanoyl-CoA + Coenzyme A in the cytosol. acetyl-CoA C-acyltransferase (hexanoyl-CoA) (r) (EC 2.3.1.16), encoded by SA62_RS08235 or SA62_RS12820 or WP_001248128.1 or WP_000438781.1. MetaNetX MNXR344.
- Acetyl-CoA + Octanoyl-CoA (n-C8:0CoA) ⇌ 3-Oxodecanoyl-CoA + Coenzyme A in the cytosol. acetyl-CoA C-acyltransferase (octanoyl-CoA) (r) (EC 2.3.1.16), encoded by SA62_RS08235 or WP_000438781.1 or WP_001248128.1 or SA62_RS12820. MetaNetX MNXR345.
- Acetyl-CoA + Decanoyl-CoA (n-C10:0CoA) ⇌ 3-Oxododecanoyl-CoA + Coenzyme A in the cytosol. acetyl-CoA C-acyltransferase (decanoyl-CoA) (r) (EC 2.3.1.16), encoded by SA62_RS12820 or WP_001248128.1 or WP_000438781.1 or SA62_RS08235. MetaNetX MNXR346.
- Acetyl-CoA + Dodecanoyl-CoA (n-C12:0CoA) ⇌ 3-Oxotetradecanoyl-CoA + Coenzyme A in the cytosol. acetyl-CoA C-acyltransferase (dodecanoyl-CoA) (r) (EC 2.3.1.16), encoded by SA62_RS08235 or SA62_RS12820 or WP_000438781.1 or WP_001248128.1. MetaNetX MNXR347.
- Acetyl-CoA + Tetradecanoyl-CoA (n-C14:0CoA) ⇌ 3-oxopalmitoyl-CoA(4-) + Coenzyme A in the cytosol. acetyl-CoA C-acyltransferase (tetradecanoyl-CoA) (r) (EC 2.3.1.16), encoded by SA62_RS08235 or SA62_RS12820 or WP_000438781.1 or WP_001248128.1. MetaNetX MNXR348.
- Water + O-Acylcarnitine ⇌ R total + L-Carnitine + proton in the cytosol. O-Acylcarnitine acylhydrolase, encoded by SA62_RS24365 or WP_000815468.1.
- L-Carnitine + crotonobetainyl-CoA ⇌ L-Carnitinyl-CoA + crotonobetaine in the cytosol. crotonobetainyl-CoA: carnitine CoA transferase (EC 2.8.3.21), encoded by SA62_RS10015. MetaNetX MNXR94174.
- gamma-butyrobetainyl-CoA + Nicotinamide adenine dinucleotide ⇌ crotonobetainyl-CoA + proton + Nicotinamide adenine dinucleotide - reduced in the cytosol. Butyrobetainyl-CoA conversion to crotonobetainyl-CoA, no gene assigned.
- cis,cis-11,14-eicosadienoyl-CoA + Water → Coenzyme A + Cis,Cis-11,14-Eicosadienoic Acid + proton in the cytosol. Acylcoa Hydrolase, Cis, Cis-11, 14-Eicosadienoyl Coenzyme A, encoded by SA62_RS27625 or WP_000425488.1.
- (13Z,16Z)-Docosadi-13,16-enoyl-CoA + Water ⇌ Coenzyme A + 13,16-Docosadienoic acid + 2 proton in the cytosol. (13Z,16Z)-Docosadi-13,16-enoyl-CoA hydrolase, encoded by WP_000425488.1 or SA62_RS27625.
- Water + Octanoyl-ACP (n-C8:0ACP) → acyl carrier protein + proton + octanoate (n-C8:0) in the cytosol. fatty-acyl-ACP hydrolase (EC 3.1.2.21), encoded by SA62_RS27625 or WP_000425488.1. MetaNetX MNXR82687.
- acyl carrier protein + Acetyl-CoA ⇌ Acetyl-ACP + Coenzyme A in the cytosol. Acetyl Coenzyme A Acp Transacylase (EC 2.3.1.38), encoded by SA62_RS19285 and SA62_RS19305. MetaNetX MNXR35617.
- Decanoyl-ACP (n-C10:0ACP) + Water ⇌ acyl carrier protein + caprate + proton in the cytosol. fatty-acyl-ACP hydrolase, encoded by SA62_RS27625 or WP_000425488.1.
- acyl carrier protein + Malonyl-CoA ⇌ Coenzyme A + Malonyl-[acyl-carrier protein] in the cytosol. Malonyl Coenzyme A-Acp Transacylase (EC 2.3.1.85), encoded by SA62_RS19300. MetaNetX MNXR35619.
- (S)-3-Hydroxyacyl-CoA + Nicotinamide adenine dinucleotide ⇌ 3-Oxoacyl-CoA + proton + Nicotinamide adenine dinucleotide - reduced in the cytosol. (3S)-3-Hydroxyacyl-CoA:NAD+ oxidoreductase, encoded by SA62_RS08240 or SA62_RS12815.
- clupanodonyl CoA + Water → clupanodonic acid + Coenzyme A + proton in the cytosol. Palmitoyl Coenzyme A Hydrolase (EC 3.1.2.2), encoded by WP_000425488.1 or SA62_RS27625.
- 11Z,14Z,17Z-Eicosatrienoyl Coenzyme A + Water → 11,14,17-Eicosatrienoic acid + Coenzyme A + proton in the cytosol. Palmitoyl Coenzyme A Hydrolase (EC 3.1.2.2), encoded by WP_000425488.1 or SA62_RS27625.
- adrenyl coenzyme A + Water → adrenic acid + Coenzyme A + proton in the cytosol. Palmitoyl Coenzyme A Hydrolase (EC 3.1.2.2), encoded by WP_000425488.1 or SA62_RS27625.
- O2 + Palmitoyl-CoA (n-C16:0CoA) + All-trans-Retinol → Retinyl Palmitate + Coenzyme A + Water in the cytosol. Palmitoyl-CoA:retinol O-acyltransferase, encoded by WP_000086692.1 or SA62_RS08480.
- Water + leukotriene C4(2-) ⇌ L-glutamate + Leukotriene D4 in the cytosol. (5-Glutamyl)-Peptide:Amino-Acid 5-Glutamyltransferase Arachidonic Acid Metabolism (EC 3.4.19.14), encoded by WP_001113057.1. MetaNetX MNXR100134.